One subsystem of SRR9222120.asm1 (Gibbons-Lab/2021_microbiome_course_data), a genome-scale metabolic model of an organism or community that the file does not name: 7 reactions and 2 genes.
The model file names no subsystems; reactions are grouped by the subsystem or pathway that their identifiers have in BiGG, VMH, KEGG or MetaCyc, so a group may be only a fragment of its pathway.

reaction | equation | compartment | EC | gene rule | PMID
CHOLINE-SULFATASE-RXN | Choline sulfate + H2O => Choline + H+ + Sulfate | cytosol | 3.1.6.6 | k141_103_6 | -
Creatinase | Creatine cytosol + H2O => Sarcosine + Urea | cytosol | - | k141_103_35 | -
Carnitine 3 dehydrogenase | L-Carnitine + NAD+ => 3 dehydrocarnitine + H+ + NADH | cytosol | - | - | -
3 oxoacid CoA transferase  Succinyl CoA dehydrocarnitine | 3 dehydrocarnitine + Succinyl-CoA => 3 dehydrocarnitine coenzyme A + Succinate | cytosol | - | - | -
Glycine betaine CoA C acetyltransferase | CoA + 3 dehydrocarnitine coenzyme A <=> Acetyl-CoA + Glycine betaine coenzyme A | cytosol | - | - | -
Glycine betaine CoA thioesterase | Glycine betaine coenzyme A + H2O => CoA + Glycine betaine + H+ | cytosol | - | - | -
Gamma glutamyl gamma aminobutyric acid dehydrogenase | Gamma-glutamyl-gamma-butyraldehyde + H2O + NAD+ <=> Gamma-glutamyl-gamma aminobutyric acid + 2 H+ + NADH | cytosol | - | - | -

Subsystem: Alternate Carbon and Nitrogen source, Amines and Polyamines Metabolism